One subsystem of 699037.5 (emmamglass/PATHGENN), a genome-scale metabolic model of Clostridioides difficile M68: 63 reactions and 60 genes.
The model file names no subsystems; reactions are grouped by the subsystem or pathway that their identifiers have in BiGG, VMH, KEGG or MetaCyc, so a group may be only a fragment of its pathway.
The model names genes by KEGG entries, such as cck:Ccar_23420. These are probably homologs, not this organism's own genes.

reaction | equation | compartment | EC | gene rule | PMID
5'-Nucleotidase (Dcmp) | dCMP + H2O -> Deoxycytidine + Phosphate | cytosol | 3.1.3.-, 3.1.3.5 | cck:Ccar_23420 or caqu:CAQU_08040 or paeh:H70357_07035 or orm:HTY61_18995 or cdf:CD630_25370 or csh:Closa_3590 | -
Deoxycytidine aminohydrolase | H2O + H+ + Deoxycytidine <-> NH3 + Deoxyuridine | cytosol | 3.5.4.14, 3.5.4.5 | cdc:CD196_0730 or cdf:CD630_24380 | -
deoxyuridine:orthophosphate 2-deoxy-D-ribosyltransferase | Phosphate + Deoxyuridine <-> Uracil + deoxyribose-1-phosphate | cytosol | 2.4.2.1, 2.4.2.23, 2.4.2.3 | cdc:CD196_1084 or ols:Olsu_1422 or pdc:CDIF630_01374 | -
Uridine:Phosphate Alpha-D-Ribosyltransferase | Phosphate + Uridine <-> Uracil + Ribose 1-phosphate | cytosol | 2.4.2.2, 2.4.2.3 | cdf:CD630_16600 or pdc:CDIF630_01374 | -
UMP diphosphorylase | Uracil + PRPP -> PPi + H+ + UMP | cytosol | 2.4.2.9 | cdf:CD630_25950 or cdf:CD630_34790 | -
Rxnqt-4150 | UMP + H2O -> Uridine + Phosphate | cytosol | 3.1.3.5 | cck:Ccar_23420 or caqu:CAQU_08040 or paeh:H70357_07035 or orm:HTY61_18995 or cdf:CD630_25370 or csh:Closa_3590 | -
Cytidine Deaminase | H2O + H+ + Cytidine <-> NH3 + Uridine | cytosol | 3.5.4.5 | cdc:CD196_0730 or cdf:CD630_24380 | -
ITP:uridine 5'-phosphotransferase | ITP + Uridine <-> H+ + IDP + UMP | cytosol | 2.7.1.48 | cdc:CD196_0498 or ial:IALB_0134 | -
ITP:cytidine 5'-phosphotransferase | ITP + Cytidine <-> CMP + H+ + IDP | cytosol | 2.7.1.48 | cdc:CD196_0498 or ial:IALB_0134 | -
dUTP:uridine 5'-phosphotransferase | Uridine + dUTP <-> H+ + UMP + dUDP | cytosol | 2.7.1.48 | cdc:CD196_0498 or ial:IALB_0134 | -
dGTP:uridine 5'-phosphotransferase | dGTP + Uridine <-> H+ + UMP + dGDP | cytosol | 2.7.1.48 | cdc:CD196_0498 or ial:IALB_0134 | -
GTP:uridine 5'-phosphotransferase | GTP + Uridine <-> GDP + H+ + UMP | cytosol | 2.7.1.48 | cdc:CD196_0498 or ial:IALB_0134 | -
UTP:uridine 5'-phosphotransferase | UTP + Uridine <-> UDP + H+ + UMP | cytosol | 2.7.1.48 | cdc:CD196_0498 or ial:IALB_0134 | -
dCTP:uridine 5'-phosphotransferase | Uridine + dCTP <-> H+ + UMP + dCDP | cytosol | 2.7.1.48 | cdc:CD196_0498 or ial:IALB_0134 | -
dTTP:uridine 5'-phosphotransferase | Uridine + TTP <-> H+ + UMP + dTDP | cytosol | 2.7.1.48 | cdc:CD196_0498 or ial:IALB_0134 | -
ATP:uridine 5'-phosphotransferase | ATP + Uridine <-> ADP + H+ + UMP | cytosol | 2.7.1.48 | cdc:CD196_0498 or ial:IALB_0134 | -
dATP:uridine 5'-phosphotransferase | dATP + Uridine <-> H+ + UMP + dADP | cytosol | 2.7.1.48 | cdc:CD196_0498 or ial:IALB_0134 | -
Ump Kinase | ATP + H+ + UMP <-> ADP + UDP | cytosol | 2.7.4.14, 2.7.4.22, 2.7.4.4 | cdf:CD630_21380 or cdc:CD196_1736 | -
dATP:cytidine 5'-phosphotransferase | dATP + Cytidine <-> CMP + H+ + dADP | cytosol | 2.7.1.48 | cdc:CD196_0498 or ial:IALB_0134 | -
dTTP:cytidine 5'-phosphotransferase | TTP + Cytidine <-> CMP + H+ + dTDP | cytosol | 2.7.1.48 | cdc:CD196_0498 or ial:IALB_0134 | -
Thymidylate Kinase | ATP + H+ + dTMP <-> ADP + dTDP | cytosol | 2.7.4.12, 2.7.4.13, 2.7.4.9 | cdf:CD630_35500 | -
2'-Deoxycytidine diphosphate:oxidized-thioredoxin 2'-oxidoreductase | CDP + trdrd <-> dCDP + H2O + trdox | cytosol | 1.17.4.1 | cdc:CD196_1123 or cdf:CD630_29940 or cdc:CD196_2783 | -
dCTP:cytidine 5'-phosphotransferase | dCTP + Cytidine <-> CMP + H+ + dCDP | cytosol | 2.7.1.48 | cdc:CD196_0498 or ial:IALB_0134 | -
Cytidylate Kinase | ATP + H+ + dCMP <-> ADP + dCDP | cytosol | 2.7.4.14, 2.7.4.25 | cdc:CD196_1736 | -
Thioredoxin Reductase (Nadph) | trdox + NADPH + H+ <-> trdrd + NADP | cytosol | 1.6.4.5, 1.8.1.9 | mkr:MKOR_10210 or cdf:CD630_21170 or chy:CHY_0560 or cdf:CD630_23560 or mcht:MCHIJ_41150 or pdc:CDIF630_01876 | -
2'-Deoxyuridine 5'-diphosphate:oxidized-thioredoxin | UDP + trdrd <-> dUDP + H2O + trdox | cytosol | 1.17.4.1 | cdc:CD196_1123 or cdf:CD630_29940 or cdc:CD196_2783 | -
dUTP:cytidine 5'-phosphotransferase | dUTP + Cytidine <-> CMP + H+ + dUDP | cytosol | 2.7.1.48 | cdc:CD196_0498 or ial:IALB_0134 | -
ATP:dUMP phosphotransferase | ATP + H+ + dUMP <-> ADP + dUDP | cytosol | 2.7.4.4, 2.7.4.9 | cdf:CD630_35500 | -
dGTP:cytidine 5'-phosphotransferase | dGTP + Cytidine <-> CMP + H+ + dGDP | cytosol | 2.7.1.48 | cdc:CD196_0498 or ial:IALB_0134 | -
5,6-Dihydrouracil:NAD+ oxidoreductase | NAD + Hydrouracil <-> NADH + H+ + Uracil | cytosol | 1.3.1.1 | - | -
Cytidine:orthophosphate alpha-D-ribosyltransferase | Cytosine + Ribose 1-phosphate -> Phosphate + Cytidine | cytosol | 2.4.2.2 | cdf:CD630_16600 or pdc:CDIF630_01374 | -
UTP:cytidine 5'-phosphotransferase | UTP + Cytidine <-> UDP + CMP + H+ | cytosol | 2.7.1.48 | cdc:CD196_0498 or ial:IALB_0134 | -
ATP:cytidine 5'-phosphotransferase | ATP + Cytidine <-> ADP + CMP + H+ | cytosol | 2.7.1.-, 2.7.1.213, 2.7.1.48 | cdc:CD196_0498 or ial:IALB_0134 | -
GTP:cytidine 5'-phosphotransferase | GTP + Cytidine <-> GDP + CMP + H+ | cytosol | 2.7.1.-, 2.7.1.48 | cdc:CD196_0498 or ial:IALB_0134 | -
Thymidine:Phosphate Deoxy-Alpha-D-Ribosyltransferase | Phosphate + Thymidine <-> Thymine + deoxyribose-1-phosphate | cytosol | 2.4.2.2, 2.4.2.4 | cdf:CD630_16600 or pdc:CDIF630_01374 | -
5-Methylcytosine aminohydrolase | 5-Methylcytosine + H2O + H+ <-> Thymine + NH3 | cytosol | 3.5.4.1 | loki:Lokiarch_40350 | -
2',3'-Cyclic UMP 3'-nucleotidohydrolase | 2',3'-Cyclic UMP + H2O <-> 3'-UMP + H+ | cytosol | 3.1.4.16 | cck:Ccar_23420 or psor:RSJ16_04585 or psor:RSJ16_04590 | -
3'-nucleotidase (3'-UMP) | H2O + 3'-UMP -> Phosphate + Uridine | cytosol | 3.1.3.6 | cck:Ccar_23420 or psor:RSJ16_04585 or psor:RSJ16_04590 | -
Cytidine-5'-Monophosphate Phosphohydrolase | CMP + H2O -> Cytidine + Phosphate | cytosol | 3.1.3.5, 3.1.3.91 | cck:Ccar_23420 or caqu:CAQU_08040 or paeh:H70357_07035 or orm:HTY61_18995 or cdf:CD630_25370 or csh:Closa_3590 | -
2',3'-Cyclic CMP 3'-nucleotidohydrolase | 2',3'-Cyclic CMP + H2O <-> 3'-CMP + H+ | cytosol | 3.1.4.16 | cck:Ccar_23420 or psor:RSJ16_04585 or psor:RSJ16_04590 | -
3'-nucleotidase (3'-cMP) | H2O + 3'-CMP -> Phosphate + Cytidine | cytosol | 3.1.3.6 | cck:Ccar_23420 or psor:RSJ16_04585 or psor:RSJ16_04590 | -
Dutp Pyrophosphatase | dUTP + H2O -> PPi + 2 H+ + dUMP | cytosol | 3.6.1.19, 3.6.1.23 | fat:DVK85_12320 or cst:CLOST_0588 or ntr:B0W44_04475 or cdf:CD630_24030 | -
5'-Nucleotidase (Dump) | dUMP + H2O -> Deoxyuridine + Phosphate | cytosol | 3.1.3.5 | cck:Ccar_23420 or caqu:CAQU_08040 or paeh:H70357_07035 or orm:HTY61_18995 or cdf:CD630_25370 or csh:Closa_3590 | -
Dcmp Aminohydrolase | H2O + H+ + dCMP <-> NH3 + dUMP | cytosol | 3.5.4.12 | cdf:CD630_34770 or cdf:CD630_18990 | -
5,10-Methylenetetrahydrofolate,Nadph:Dump C-Methyltransferase | 5-10-Methylenetetrahydrofolate + dUMP + FADH2 <-> FAD + Tetrahydrofolate + dTMP | cytosol | 2.1.1.148 | cdf:CD630_00540 | -
5'-nucleotidase (dTMP) | dTMP + H2O -> Thymidine + Phosphate | cytosol | 3.1.3.35, 3.1.3.5 | cck:Ccar_23420 or caqu:CAQU_08040 or paeh:H70357_07035 or orm:HTY61_18995 or cdf:CD630_25370 or csh:Closa_3590 | -
Dihydropyrimidinase | Hydrouracil + H2O <-> 3-Ureidopropanoate + H+ | cytosol | 3.5.2.2 | cdf:CD630_31780 or cdf:CD630_20830 | -
Beta-ureidopropionase | H2O + 2 H+ + 3-Ureidopropanoate -> CO2 + NH3 + beta-Alanine | cytosol | 3.5.1.6 | rge:RGE_10000 | -
5,6-Dihydrothymine amidohydrolase | Dihydrothymine + H2O <-> 3-Ureidoisobutyrate + H+ | cytosol | 3.5.2.2 | cdf:CD630_31780 or cdf:CD630_20830 | -
3-Ureidoisobutyrate amidohydrolase | H2O + 2 H+ + 3-Ureidoisobutyrate -> L-3-Amino-isobutyrate + CO2 + NH3 | cytosol | 3.5.1.6 | rge:RGE_10000 | -
CARBPSYN-RXN | H2O + 2 ATP + L-Glutamine + H2CO3 -> Carbamoylphosphate + 2 ADP + Phosphate + L-Glutamate + 2 H+ | cytosol | 6.3.5.5 | haxi:HAALTHF_04080n or cdf:CD630_35910 or cdf:CD630_35890 or cdc:CD196_3382 or cdf:CD630_35880 | -
ASPCARBTRANS-RXN | L-Aspartate + Carbamoylphosphate -> Phosphate + H+ + N-Carbamoyl-L-aspartate | cytosol | 2.1.3.2 | cdf:CD630_01840 | -
Dihydroorotase | N-Carbamoyl-L-aspartate + H+ <-> H2O + S-Dihydroorotate | cytosol | 3.5.2.3 | cdc:CD196_3456 or ful:C4N20_09200 or cdc:CD196_1398 | -
Dihydroorotate Dehydrogenase (Ambiguous) | O2 + S-Dihydroorotate -> H2O2 + Orotate | cytosol | 1.3.3.1, 1.3.98.1 | cdc:CD196_1941 | -
(S)-Dihydroorotate:Nad+ Oxidoreductase | NAD + S-Dihydroorotate <-> NADH + H+ + Orotate | cytosol | 1.3.1.14, 1.3.3.2 | abi:Aboo_0832 or tsu:Tresu_2513 or roc:HF520_15120 or cdf:CD630_01860 | -
OPRT | PPi + H+ + Orotidylic acid <-> PRPP + Orotate | cytosol | 2.4.2.10 | cdf:CD630_01870 | -
3-Hydroxypropionate:Nadp+ Oxidoreductase | Hydracrylic acid + NADP <-> 3-Oxopropanoate + NADPH + H+ | cytosol | 1.1.1.-, 1.1.1.298 | ccun:CCUN_0826 | -
Cytosine aminohydrolase | H2O + H+ + Cytosine -> NH3 + Uracil | cytosol | 3.5.4.1 | loki:Lokiarch_40350 | -
Cytidylate Kinase | ATP + CMP + H+ <-> ADP + CDP | cytosol | 2.7.4.14, 2.7.4.25 | cdc:CD196_1736 | -
ODCase | Orotidylic acid + H+ -> CO2 + UMP | cytosol | 4.1.1.23 | cdf:CD630_35920 | -
P1,P4-Bis(5'-Uridyl)-Tetraphosphate Uridylohydrolase | UppppU + H2O -> UTP + H+ + UMP | cytosol | 3.6.1.17 | tth:TT_C1859 | -
CTP synthase | L-Glutamine + H2O + ATP + UTP -> ADP + Phosphate + L-Glutamate + CTP + 2 H+ | cytosol | 6.3.4.2 | hhm:BN341_18130 | -
Utp:Ammonia Ligase (Adp-Forming) | ATP + NH3 + UTP -> ADP + Phosphate + CTP + 2 H+ | cytosol | 6.3.4.2 | hhm:BN341_18130 | -

Subsystem: Pyrimidine metabolism